filtered-Reactions.tbl (DriesClose/Validation-PaRMMoSaHN): 1,3-propanediol biosynthesis (engineered)
Organism: an organism or community that the file does not name
28 reactions and 6 genes.

- D-Glucose + ATP -> H+ + ADP + D-glucose-6-phosphate in the cytosol. ATP:D-glucose 6-phosphotransferase (EC 2.7.1.1, 2.7.1.2), encoded by MAHDIM_11645. KEGG R00299; MetaNetX MNXR100612.
- D-glucose-6-phosphate <-> D-fructose-6-phosphate in the cytosol. D-glucose-6-phosphate aldose-ketose-isomerase (EC 5.3.1.9), encoded by MAHDIM_12300. KEGG R00771; MetaNetX MNXR106678.
- ATP + D-fructose-6-phosphate -> H+ + ADP + D-fructose-1,6-bisphosphate in the cytosol. ATP:D-fructose-6-phosphate 1-phosphotransferase (EC 2.7.1.11), encoded by MAHDIM_07590. KEGG R00756; MetaNetX MNXR106666.
- D-fructose-1,6-bisphosphate <-> Glycerone-phosphate + Glyceraldehyde3-phosphate in the cytosol. D-fructose-1,6-bisphosphate D-glyceraldehyde-3-phosphate-lyase (glycerone-phosphate-forming) (EC 4.1.2.13, 4.1.2.7), encoded by MAHDIM_11065. KEGG R01068; MetaNetX MNXR99459.
- H+ + NADH + Glycerone-phosphate -> NAD + Glycerol-3-phosphate in the cytosol. sn-Glycerol-3-phosphate:NAD+ 2-oxidoreductase (EC 1.1.1.8), encoded by MAHDIM_07610. KEGG R00842; MetaNetX MNXR99876.
- Sedoheptulose 1,7-bisphosphate <-> Glycerone-phosphate + D-Erythrose4-phosphate in the cytosol. Sedoheptulose 1,7-bisphosphate D-glyceraldehyde-3-phosphate-lyase (EC 4.1.2.13, 4.1.2.7), encoded by MAHDIM_11065. KEGG R01829; MetaNetX MNXR99461.
- D-fructose-1-phosphate <-> Glycerone-phosphate + D-Glyceraldehyde in the cytosol. D-Fructose 1-phosphate D-glyceraldehyde-3-phosphate-lyase (EC 4.1.2.13, 4.1.2.7), encoded by MAHDIM_11065. KEGG R02568; MetaNetX MNXR99460.
- 1,6-di-O-phosphonato-beta-D-fructofuranose <-> Glycerone-phosphate + Glyceraldehyde3-phosphate in the cytosol. beta-D-fructose-1,6-bisphosphate D-glyceraldehyde-3-phosphate-lyase (glycerone-phosphate-forming) (EC 4.1.2.13, 4.1.2.7), encoded by MAHDIM_11065.
- CTP + D-fructose-6-phosphate -> H+ + CDP + D-fructose-1,6-bisphosphate in the cytosol. CTP:D-fructose-6-phosphate 1-phosphotransferase (EC 2.7.1.11), encoded by MAHDIM_07590. KEGG R00767; MetaNetX MNXR106674.
- UTP + D-fructose-6-phosphate -> H+ + UDP + D-fructose-1,6-bisphosphate in the cytosol. UTP:D-fructose-6-phosphate 1-phosphotransferase (EC 2.7.1.11), encoded by MAHDIM_07590. KEGG R00769; MetaNetX MNXR106676.
- ITP + D-fructose-6-phosphate -> H+ + IDP + D-fructose-1,6-bisphosphate in the cytosol. ITP:D-fructose-6-phosphate 1-phosphotransferase (EC 2.7.1.11), encoded by MAHDIM_07590. KEGG R00770; MetaNetX MNXR106677.
- beta-D-Glucose 6-phosphate <-> D-fructose-6-phosphate in the cytosol. beta-D-Glucose 6-phosphate ketol-isomerase (EC 5.3.1.9), encoded by MAHDIM_12300.
- D-glucose-6-phosphate <-> beta-D-Glucose 6-phosphate in the cytosol. alpha-D-Glucose 6-phosphate ketol-isomerase (EC 5.3.1.9), encoded by MAHDIM_12300.
- beta-D-Glucose + ATP -> H+ + ADP + beta-D-Glucose 6-phosphate in the cytosol. ATP:beta-D-glucose 6-phosphotransferase (EC 2.7.1.1, 2.7.1.2), encoded by MAHDIM_11645. KEGG R01600; MetaNetX MNXR107081.
- ATP + Sedoheptulose7-phosphate -> H+ + ADP + Sedoheptulose 1,7-bisphosphate in the cytosol. ATP:Sedoheptulose 7-phosphate 1-phosphotransferase (EC 2.7.1.11), encoded by MAHDIM_07590. KEGG R01843; MetaNetX MNXR102510.
- CTP + Sedoheptulose7-phosphate -> H+ + CDP + Sedoheptulose 1,7-bisphosphate in the cytosol. CTP:Sedoheptulose 7-phosphate 1-phosphotransferase (EC 2.7.1.11), encoded by MAHDIM_07590.
- UTP + Sedoheptulose7-phosphate -> H+ + UDP + Sedoheptulose 1,7-bisphosphate in the cytosol. UTP:Sedoheptulose 7-phosphate 1-phosphotransferase (EC 2.7.1.11), encoded by MAHDIM_07590.
- ITP + Sedoheptulose7-phosphate -> H+ + IDP + Sedoheptulose 1,7-bisphosphate in the cytosol. ITP:Sedoheptulose 7-phosphate 1-phosphotransferase (EC 2.7.1.11), encoded by MAHDIM_07590.
- ATP + D-Tagatose 6-phosphate -> H+ + ADP + D-Tagatose 1,6-biphosphate in the cytosol. ATP:D-tagatose-6-phosphate 1-phosphotransferase (EC 2.7.1.11), encoded by MAHDIM_05885 or MAHDIM_07590. KEGG R03236; MetaNetX MNXR102509.
- CTP + D-Tagatose 6-phosphate -> H+ + CDP + D-Tagatose 1,6-biphosphate in the cytosol. CTP:D-Tagatose 6-phosphate 1-phosphotransferase (EC 2.7.1.11), encoded by MAHDIM_07590. KEGG R03237; MetaNetX MNXR108039.
- UTP + D-Tagatose 6-phosphate -> H+ + UDP + D-Tagatose 1,6-biphosphate in the cytosol. UTP:D-Tagatose 6-phosphate 1-phosphotransferase (EC 2.7.1.11), encoded by MAHDIM_07590. KEGG R03238; MetaNetX MNXR108040.
- ITP + D-Tagatose 6-phosphate -> H+ + IDP + D-Tagatose 1,6-biphosphate in the cytosol. ITP:D-Tagatose 6-phosphate 1-phosphotransferase (EC 2.7.1.11), encoded by MAHDIM_07590. KEGG R03239; MetaNetX MNXR108041.
- ATP + ALPHA-D-GLUCOSE -> H+ + ADP + 6-O-phosphonato-alpha-D-glucopyranose in the cytosol. ATP:alpha-D-glucose 6-phosphotransferase (EC 2.7.1.1, 2.7.1.2), encoded by MAHDIM_11645.
- 6-O-phosphonato-alpha-D-glucopyranose <-> 6-O-phosphonato-beta-D-fructofuranose in the cytosol. alpha-D-Glucose 6-phosphate ketol-isomerase (EC 5.3.1.9), encoded by MAHDIM_12300.
- CTP + 6-O-phosphonato-beta-D-fructofuranose -> H+ + CDP + 1,6-di-O-phosphonato-beta-D-fructofuranose in the cytosol. CTP:D-fructose-6-phosphate 1-phosphotransferase (EC 2.7.1.11), encoded by MAHDIM_07590.
- UTP + 6-O-phosphonato-beta-D-fructofuranose -> H+ + UDP + 1,6-di-O-phosphonato-beta-D-fructofuranose in the cytosol. UTP:D-fructose-6-phosphate 1-phosphotransferase (EC 2.7.1.11), encoded by MAHDIM_07590.
- ITP + 6-O-phosphonato-beta-D-fructofuranose -> H+ + IDP + 1,6-di-O-phosphonato-beta-D-fructofuranose in the cytosol. ITP:D-fructose-6-phosphate 1-phosphotransferase (EC 2.7.1.11), encoded by MAHDIM_07590.
- ATP + 6-O-phosphonato-beta-D-fructofuranose -> H+ + ADP + 1,6-di-O-phosphonato-beta-D-fructofuranose in the cytosol. ATP:D-fructose-6-phosphate 1-phosphotransferase (EC 2.7.1.11), encoded by MAHDIM_07590.